streptorubin B biosynthesis in an organism or community that the file does not name
Subsystem of output_pathwaytools_LF82 (PaulineGHG/aucomana), a genome-scale metabolic model of an organism or community that the file does not name. It holds 9 reactions and 2 genes.

reaction | equation | compartment | EC | gene rule | PMID
RXN-9657: crotonyl-[acp] reductase | a (2E)-but-2-enoyl-[acp] + NADH + H+ → a butanoyl-[acp] + NAD+ | cytosol | - | LF82_0610 | -
RXN-9516: 3-oxo-hexanoyl-[acyl-carrier protein] synthase | a butanoyl-[acp] + a malonyl-[acp] + H+ → a 3-oxohexanoyl-[acp] + CO2 + a soluble [acyl-carrier protein] | cytosol | - | LF82_0605 | -
RXN-9658: trans hex-2-enoyl-[acp]-reductase | a (2E)-hex-2-enoyl-[acp] + NADH + H+ → a hexanoyl-[acp] + NAD+ | cytosol | - | LF82_0610 | -
RXN-9523: 3-oxo-octanoyl-[acyl-carrier protein] synthase | a hexanoyl-[acp] + a malonyl-[acp] + H+ → a 3-oxooctanoyl-[acp] + CO2 + a soluble [acyl-carrier protein] | cytosol | - | LF82_0605 | -
RXN-9659: trans oct-2-enoyl-[acp] reductase | a (2E)-oct-2-enoyl-[acp] + NADH + H+ → an octanoyl-[acp] + NAD+ | cytosol | - | LF82_0610 | -
RXN-9527: 3-oxo-decanoyl-[acyl-carrier protein] synthase | an octanoyl-[acp] + a malonyl-[acp] + H+ → a 3-oxodecanoyl-[acp] + CO2 + a soluble [acyl-carrier protein] | cytosol | - | LF82_0605 | -
RXN-9660: trans-Δ2-decenoyl-[acp]-reductase | a (2E)-dec-2-enoyl-[acp] + NADH + H+ → a decanoyl-[acyl-carrier protein] + NAD+ | cytosol | - | LF82_0610 | -
RXN-9531: 3-oxo-dodecanoyl-[acyl-carrier protein] synthase | a decanoyl-[acyl-carrier protein] + a malonyl-[acp] + H+ → a 3-oxododecanoyl-[acp] + CO2 + a soluble [acyl-carrier protein] | cytosol | - | LF82_0605 | -
RXN-9661: trans dodec-2-enoyl-[acp] reductase | a (2E)-dodec-2-enoyl-[acp] + NADH + H+ → a dodecanoyl-[acp] + NAD+ | cytosol | - | LF82_0610 | -